One subsystem of Coproplasma_avistercoris_corn_gapFilled_adapted (ParkinsonLab/Chicken_microbiome), a genome-scale metabolic model of an organism or community that the file does not name: 33 reactions and 5 genes.

reaction | equation | compartment | EC | gene rule | PMID
ATP:D-fructose-6-phosphate 1-phosphotransferase | ATP + D-fructose-6-phosphate → H+ + ADP + D-fructose-1,6-bisphosphate | cytosol | 2.7.1.11 | k141_261_5882_6838 or k141_307_11396_10335 | -
D-fructose-1,6-bisphosphate D-glyceraldehyde-3-phosphate-lyase (glycerone-phosphate-forming) | D-fructose-1,6-bisphosphate ⇌ Glyceraldehyde3-phosphate + Glycerone-phosphate | cytosol | 4.1.2.13, 4.1.2.7 | - | -
Sedoheptulose 1,7-bisphosphate D-glyceraldehyde-3-phosphate-lyase | Sedoheptulose 1,7-bisphosphate ⇌ Glycerone-phosphate + D-Erythrose4-phosphate | cytosol | 4.1.2.13, 4.1.2.7 | - | -
D-Fructose 1-phosphate D-glyceraldehyde-3-phosphate-lyase | D-fructose-1-phosphate ⇌ Glycerone-phosphate + D-Glyceraldehyde | cytosol | 4.1.2.13, 4.1.2.7 | - | -
beta-D-fructose-1,6-bisphosphate D-glyceraldehyde-3-phosphate-lyase (glycerone-phosphate-forming) | 1,6-di-O-phosphonato-beta-D-fructofuranose ⇌ Glyceraldehyde3-phosphate + Glycerone-phosphate | cytosol | 4.1.2.13, 4.1.2.7 | - | -
D-Fructose 6-phosphate:D-glyceraldehyde-3-phosphate glycolaldehyde transferase | D-fructose-6-phosphate + Glyceraldehyde3-phosphate ⇌ D-Xylulose5-phosphate + D-Erythrose4-phosphate | cytosol | 2.2.1.1 | k141_72_3_1517 | -
D-Ribulose-5-phosphate 3-epimerase | D-Ribulose5-phosphate ⇌ D-Xylulose5-phosphate | cytosol | 5.1.3.1 | k141_364_4310_3621 | -
Sedoheptulose-7-phosphate:D-glyceraldehyde-3-phosphate glycolaldehyde transferase | Glyceraldehyde3-phosphate + Sedoheptulose7-phosphate ⇌ ribose-5-phosphate + D-Xylulose5-phosphate | cytosol | 2.2.1.1 | k141_72_3_1517 | -
D-ribose-5-phosphate aldose-ketose-isomerase | ribose-5-phosphate ⇌ D-Ribulose5-phosphate | cytosol | 5.3.1.6 | - | -
D-ribose-5-phosphate aldose-ketose-isomerase | alpha-D-Ribose 5-phosphate ⇌ D-Ribulose5-phosphate | cytosol | 5.3.1.6 | - | -
sedoheptulose-7-phosphate:D-glyceraldehyde-3-phosphate glycolaldehydetransferase | ribose-5-phosphate + Aminofructose 6-phosphate ⇌ Sedoheptulose7-phosphate + Iminoerythrose 4-phosphate | cytosol | 2.2.1.1 | k141_72_3_1517 | -
ATP:Sedoheptulose 7-phosphate 1-phosphotransferase | ATP + Sedoheptulose7-phosphate → H+ + ADP + Sedoheptulose 1,7-bisphosphate | cytosol | 2.7.1.11 | k141_261_5882_6838 or k141_307_11396_10335 | -
CTP:Sedoheptulose 7-phosphate 1-phosphotransferase | CTP + Sedoheptulose7-phosphate → H+ + CDP + Sedoheptulose 1,7-bisphosphate | cytosol | 2.7.1.11 | k141_261_5882_6838 or k141_307_11396_10335 | -
UTP:Sedoheptulose 7-phosphate 1-phosphotransferase | UTP + Sedoheptulose7-phosphate → H+ + UDP + Sedoheptulose 1,7-bisphosphate | cytosol | 2.7.1.11 | k141_261_5882_6838 or k141_307_11396_10335 | -
ITP:Sedoheptulose 7-phosphate 1-phosphotransferase | ITP + Sedoheptulose7-phosphate → H+ + IDP + Sedoheptulose 1,7-bisphosphate | cytosol | 2.7.1.11 | k141_261_5882_6838 or k141_307_11396_10335 | -
D-Sedoheptulose-7-phosphate:thiamin diphosphate glycolaldehydetransferase | TPP + Sedoheptulose7-phosphate ⇌ ribose-5-phosphate + 2-(1,2-Dihydroxyethyl)-TPP | cytosol | 2.2.1.1 | k141_72_3_1517 | -
D-xylulose-5-phosphate:thiamin diphosphate glycolaldehydetransferase | TPP + D-Xylulose5-phosphate ⇌ Glyceraldehyde3-phosphate + 2-(1,2-Dihydroxyethyl)-TPP | cytosol | 2.2.1.1 | k141_72_3_1517 | -
Sedoheptulose-7-phosphate:D-glyceraldehyde-3-phosphate glycolaldehyde transferase | Glyceraldehyde3-phosphate + Sedoheptulose7-phosphate ⇌ D-Xylulose5-phosphate + alpha-D-Ribose 5-phosphate | cytosol | 2.2.1.1 | k141_72_3_1517 | -
beta-D-Fructose 6-phosphate:D-glyceraldehyde-3-phosphate glycolaldehyde transferase | Glyceraldehyde3-phosphate + 6-O-phosphonato-beta-D-fructofuranose ⇌ D-Xylulose5-phosphate + D-Erythrose4-phosphate | cytosol | 2.2.1.1 | k141_72_3_1517 | -
sedoheptulose-7-phosphate:D-glyceraldehyde-3-phosphate glycolaldehydetransferase | Aminofructose 6-phosphate + alpha-D-Ribose 5-phosphate ⇌ Sedoheptulose7-phosphate + Iminoerythrose 4-phosphate | cytosol | 2.2.1.1 | k141_72_3_1517 | -
D-Sedoheptulose-7-phosphate:thiamin diphosphate glycolaldehydetransferase | TPP + Sedoheptulose7-phosphate ⇌ 2-(1,2-Dihydroxyethyl)-TPP + alpha-D-Ribose 5-phosphate | cytosol | 2.2.1.1 | k141_72_3_1517 | -
CTP:D-fructose-6-phosphate 1-phosphotransferase | CTP + D-fructose-6-phosphate → H+ + CDP + D-fructose-1,6-bisphosphate | cytosol | 2.7.1.11 | k141_261_5882_6838 or k141_307_11396_10335 | -
UTP:D-fructose-6-phosphate 1-phosphotransferase | UTP + D-fructose-6-phosphate → H+ + UDP + D-fructose-1,6-bisphosphate | cytosol | 2.7.1.11 | k141_261_5882_6838 or k141_307_11396_10335 | -
ITP:D-fructose-6-phosphate 1-phosphotransferase | ITP + D-fructose-6-phosphate → H+ + IDP + D-fructose-1,6-bisphosphate | cytosol | 2.7.1.11 | k141_261_5882_6838 or k141_307_11396_10335 | -
ATP:D-tagatose-6-phosphate 1-phosphotransferase | ATP + D-Tagatose 6-phosphate → H+ + ADP + D-Tagatose 1,6-biphosphate | cytosol | 2.7.1.11 | k141_261_5882_6838 or k141_307_11396_10335 or k141_424_553_1446 | -
CTP:D-Tagatose 6-phosphate 1-phosphotransferase | CTP + D-Tagatose 6-phosphate → H+ + CDP + D-Tagatose 1,6-biphosphate | cytosol | 2.7.1.11 | k141_261_5882_6838 or k141_307_11396_10335 | -
UTP:D-Tagatose 6-phosphate 1-phosphotransferase | UTP + D-Tagatose 6-phosphate → H+ + UDP + D-Tagatose 1,6-biphosphate | cytosol | 2.7.1.11 | k141_261_5882_6838 or k141_307_11396_10335 | -
ITP:D-Tagatose 6-phosphate 1-phosphotransferase | ITP + D-Tagatose 6-phosphate → H+ + IDP + D-Tagatose 1,6-biphosphate | cytosol | 2.7.1.11 | k141_261_5882_6838 or k141_307_11396_10335 | -
CTP:D-fructose-6-phosphate 1-phosphotransferase | CTP + 6-O-phosphonato-beta-D-fructofuranose → H+ + CDP + 1,6-di-O-phosphonato-beta-D-fructofuranose | cytosol | 2.7.1.11 | k141_261_5882_6838 or k141_307_11396_10335 | -
UTP:D-fructose-6-phosphate 1-phosphotransferase | UTP + 6-O-phosphonato-beta-D-fructofuranose → H+ + UDP + 1,6-di-O-phosphonato-beta-D-fructofuranose | cytosol | 2.7.1.11 | k141_261_5882_6838 or k141_307_11396_10335 | -
ITP:D-fructose-6-phosphate 1-phosphotransferase | ITP + 6-O-phosphonato-beta-D-fructofuranose → H+ + IDP + 1,6-di-O-phosphonato-beta-D-fructofuranose | cytosol | 2.7.1.11 | k141_261_5882_6838 or k141_307_11396_10335 | -
ATP:D-fructose-6-phosphate 1-phosphotransferase | ATP + 6-O-phosphonato-beta-D-fructofuranose → H+ + ADP + 1,6-di-O-phosphonato-beta-D-fructofuranose | cytosol | 2.7.1.11 | k141_261_5882_6838 or k141_307_11396_10335 | -
Ribulose Phosphate 3 Epimerase | L-ribulose-5-phosphate ⇌ L-Xylulose 5-phosphate | cytosol | 5.1.3.1 | k141_364_4310_3621 | -

Subsystem: formaldehyde assimilation II (assimilatory RuMP Cycle)